One subsystem of 1249655.3 (emmamglass/PATHGENN), a genome-scale metabolic model of Ehrlichia chaffeensis str. Saint Vincent: 14 reactions and 9 genes.
The model file names no subsystems; reactions are grouped by the subsystem or pathway that their identifiers have in BiGG, VMH, KEGG or MetaCyc, so a group may be only a fragment of its pathway.
Gene identifiers with a prefix, such as ech:ECH_0667, appear to be sequence matches in KEGG and can belong to other species.

1. L-Glutamate 5-semialdehyde:NAD+ oxidoreductase, EC 1.2.1.88, 1.5.1.12
   L-Glutamate5-semialdehyde + H2O + NAD <-> NADH + L-Glutamate + 2 H+  (cytosol)
   Genes: ech:ECH_0667

2. 2-N-acetyl-L-ornithine:L-glutamate N-acetyltransferase, EC 2.3.1.35
   N-Acetylornithine + L-Glutamate <-> N-Acetyl-L-glutamate + Ornithine  (cytosol)
   Genes: ech:ECH_0676

3. Carbamoyl-phosphate:L-ornithine carbamoyltransferase, EC 2.1.3.3
   Ornithine + Carbamoylphosphate -> Citrulline + Phosphate + H+  (cytosol)
   Genes: ech:ECH_0077

4. ACETYLGLUTKIN-RXN, EC 2.7.2.8
   ATP + N-Acetyl-L-glutamate <-> n-acetylglutamyl-phosphate + ADP  (cytosol)
   Genes: ech:ECH_0594

5. N-Acetyl-G-Glutamyl-Phosphate Reductase, Irreversible, Mitochondrial, EC 1.2.1.38
   NADPH + H+ + n-acetylglutamyl-phosphate <-> NADP + Phosphate + 2-Acetamido-5-oxopentanoate  (cytosol)
   Genes: ech:ECH_1017

6. 2-N-acetyl-L-ornithine:2-oxoglutarate 5-aminotransferase, EC 2.6.1.11
   2-Oxoglutarate + N-Acetylornithine <-> 2-Acetamido-5-oxopentanoate + L-Glutamate  (cytosol)
   Genes: ech:ECH_0886

7. Amino-Acid N-Acetyltransferase, EC 2.3.1.1
   Acetyl-CoA + L-Glutamate -> CoA + H+ + N-Acetyl-L-glutamate  (cytosol)
   Genes: ech:ECH_0676

8. L-erythro-4-Hydroxyglutamate:2-oxoglutarate aminotransferase, EC 2.6.1.1, 2.6.1.23
   (2S,4R)-2-amino-4-hydroxypentanedioate + 2-Oxoglutarate <-> (2R)-2-hydroxy-4-oxopentanedioate + L-Glutamate  (cytosol)
   Genes: echv:ECHSTV_0393

9. L-erythro-4-Hydroxyglutamate:NAD+ oxidoreductase, EC 1.5.1.12, 1.5.99.8
   4-Hydroxy-L-glutamate + NADH + 2 H+ <-> L-4-Hydroxyglutamatesemialdehyde + H2O + NAD  (cytosol)
   Genes: ech:ECH_0667

10. 4-Guanidinobutanamide amidohydrolase, EC 3.5.1.4
   4-Guanidinobutanamide + H2O -> 4-Guanidinobutanoate + NH3  (cytosol)
   Genes: lagg:B0E33_10030

11. 1-pyrroline-5-carboxylate reductase, EC 1.5.1.2
   L-Proline + NADP <-> NADPH + 2 H+ + 1-Pyrroline-5-carboxylate  (cytosol)
   Genes: ech:ECH_0013

12. 1-pyrroline-5-carboxylate reductase, EC 1.5.1.2
   NAD + L-Proline <-> NADH + 2 H+ + 1-Pyrroline-5-carboxylate  (cytosol)
   Genes: ech:ECH_0013

13. HPROa, EC 1.5.1.2
   trans-4-Hydroxy-L-proline + NAD <-> 3-Hydroxy-L-1-pyrroline-5-carboxylate + NADH + 2 H+  (cytosol)
   Genes: ech:ECH_0013

14. L-hydroxyproline dehydrogenase (NADP), EC 1.5.1.2
   NADP + trans-4-Hydroxy-L-proline <-> NADPH + 2 H+ + 3-Hydroxy-L-1-pyrroline-5-carboxylate  (cytosol)
   Genes: ech:ECH_0013

Subsystem: Arginine and proline metabolism